Biosynthesis of nucleotide sugars - Shewanella alkalitolerans
KEGG pathway shns01250
Organism: Shewanella alkalitolerans (Prokaryotes > Bacteria > other Gammaproteobacteria > Shewanella)
Genes are placed on KEGG's reference pathway by orthology. The organism may not use every step.
Class: Pathway map

## UDP-MurNAc biosynthesis, Fru-6P => UDP-MurNAc (module M00995, complete in this genome)
(1) D-Fructose 6-phosphate => D-Glucosamine 6-phosphate. L-Glutamine + D-Fructose 6-phosphate <=> L-Glutamate + D-Glucosamine 6-phosphate (R00768, EC 2.6.1.16). Catalysed by glutamine---fructose-6-phosphate transaminase (isomerizing): glmS (K0J45_19580).
(2) D-Glucosamine 6-phosphate => alpha-D-Glucosamine 1-phosphate. alpha-D-Glucosamine 1-phosphate <=> D-Glucosamine 6-phosphate (R02060, EC 5.4.2.10). Catalysed by phosphoglucosamine mutase: glmM (K0J45_14545).
(3) alpha-D-Glucosamine 1-phosphate => N-Acetyl-alpha-D-glucosamine 1-phosphate. Acetyl-CoA + alpha-D-Glucosamine 1-phosphate <=> CoA + N-Acetyl-alpha-D-glucosamine 1-phosphate (R05332, EC 2.3.1.157). Catalysed by bifunctional UDP-N-acetylglucosamine pyrophosphorylase / glucosamine-1-phosphate N-acetyltransferase: glmU (K0J45_19595).
(4) N-Acetyl-alpha-D-glucosamine 1-phosphate => UDP-N-acetyl-alpha-D-glucosamine. UTP + N-Acetyl-alpha-D-glucosamine 1-phosphate <=> Diphosphate + UDP-N-acetyl-alpha-D-glucosamine (R00416, EC 2.7.7.23). Catalysed by bifunctional UDP-N-acetylglucosamine pyrophosphorylase / glucosamine-1-phosphate N-acetyltransferase: glmU.
(5) UDP-N-acetyl-alpha-D-glucosamine => UDP-N-acetyl-3-(1-carboxyvinyl)-D-glucosamine. Phosphoenolpyruvate + UDP-N-acetyl-alpha-D-glucosamine <=> UDP-N-acetyl-3-(1-carboxyvinyl)-D-glucosamine + Orthophosphate (R00660, EC 2.5.1.7). Catalysed by UDP-N-acetylglucosamine 1-carboxyvinyltransferase: murA (K0J45_16890).
(6) UDP-N-acetyl-3-(1-carboxyvinyl)-D-glucosamine => UDP-N-acetylmuramate. UDP-N-acetylmuramate + NAD+ <=> UDP-N-acetyl-3-(1-carboxyvinyl)-D-glucosamine + NADH + H+ (R03191, EC 1.3.1.98). Catalysed by UDP-N-acetylmuramate dehydrogenase: murB (K0J45_00730). Alternatively: UDP-N-acetylmuramate + NADP+ <=> UDP-N-acetyl-3-(1-carboxyvinyl)-D-glucosamine + NADPH + H+ (R03192, EC 1.3.1.98). Catalysed by UDP-N-acetylmuramate dehydrogenase: murB.

## ADP-LDmanHep biosynthesis, sedoheptulose-7P => ADP-LDmanHep (module M00064, complete in this genome)
(1) Sedoheptulose 7-phosphate <=> D-glycero-beta-D-manno-Heptose 7-phosphate (R05645, EC 5.3.1.28). Catalysed by D-sedoheptulose 7-phosphate isomerase: K0J45_01185.
(2) D-glycero-beta-D-manno-Heptose 7-phosphate => D-glycero-beta-D-manno-Heptose 1,7-bisphosphate. ATP + D-glycero-beta-D-manno-Heptose 7-phosphate <=> ADP + D-glycero-beta-D-manno-Heptose 1,7-bisphosphate (R05646, EC 2.7.1.167). Catalysed by D-beta-D-heptose 7-phosphate kinase / D-beta-D-heptose 1-phosphate adenosyltransferase: hldE (K0J45_03365).
(3) D-glycero-beta-D-manno-Heptose 1,7-bisphosphate => D-glycero-beta-D-manno-Heptose 1-phosphate. D-glycero-beta-D-manno-Heptose 1,7-bisphosphate + H2O <=> D-glycero-beta-D-manno-Heptose 1-phosphate + Orthophosphate (R05647, EC 3.1.3.82). Catalysed by D-glycero-D-manno-heptose 1,7-bisphosphate phosphatase: gmhB (K0J45_12140).
(4) D-glycero-beta-D-manno-Heptose 1-phosphate => ADP-D-glycero-beta-D-manno-heptose. ATP + D-glycero-beta-D-manno-Heptose 1-phosphate <=> Diphosphate + ADP-D-glycero-beta-D-manno-heptose (R05644, EC 2.7.7.70). Catalysed by D-beta-D-heptose 7-phosphate kinase / D-beta-D-heptose 1-phosphate adenosyltransferase: hldE.
(5) ADP-D-glycero-beta-D-manno-heptose <=> ADP-L-glycero-beta-D-manno-heptose (R05176, EC 5.1.3.20). Catalysed by ADP-L-glycero-D-manno-heptose 6-epimerase: rfaD (K0J45_18935).

## CMP-KDO biosynthesis, ribulose-5P => CMP-KDO (module M00063, complete in this genome)
(1) D-Ribulose 5-phosphate => D-Arabinose 5-phosphate. D-Arabinose 5-phosphate <=> D-Ribulose 5-phosphate (R01530, EC 5.3.1.13). Catalysed by arabinose-5-phosphate isomerase: K0J45_16930.
(2) D-Arabinose 5-phosphate => 3-Deoxy-D-manno-octulosonate 8-phosphate. 3-Deoxy-D-manno-octulosonate 8-phosphate + Orthophosphate <=> Phosphoenolpyruvate + D-Arabinose 5-phosphate + H2O (R03254, EC 2.5.1.55). Catalysed by 2-dehydro-3-deoxyphosphooctonate aldolase (KDO 8-P synthase): kdsA (K0J45_14900).
(3) 3-Deoxy-D-manno-octulosonate 8-phosphate => 3-Deoxy-D-manno-octulosonate. 3-Deoxy-D-manno-octulosonate 8-phosphate + H2O <=> 3-Deoxy-D-manno-octulosonate + Orthophosphate (R03350, EC 3.1.3.45). Catalysed by 3-deoxy-D-manno-octulosonate 8-phosphate phosphatase (KDO 8-P phosphatase): kdsC (K0J45_16935).
(4) 3-Deoxy-D-manno-octulosonate => CMP-3-deoxy-D-manno-octulosonate. CTP + 3-Deoxy-D-manno-octulosonate <=> Diphosphate + CMP-3-deoxy-D-manno-octulosonate (R03351, EC 2.7.7.38). Catalysed by 3-deoxy-manno-octulosonate cytidylyltransferase (CMP-KDO synthetase): kdsB (K0J45_09470).

## dTDP-L-Rha biosynthesis, Glc-1P => dTDP-L-Rha (module M00793, complete in this genome)
(1) D-Glucose 1-phosphate => dTDP-glucose. dTTP + D-Glucose 1-phosphate <=> Diphosphate + dTDP-glucose (R02328, EC 2.7.7.24). Catalysed by glucose-1-phosphate thymidylyltransferase: rfbA (K0J45_06900), rfbA (K0J45_07010).
(2) dTDP-glucose => dTDP-4-oxo-6-deoxy-D-glucose. dTDP-glucose <=> dTDP-4-oxo-6-deoxy-D-glucose + H2O (R06513, EC 4.2.1.46). Catalysed by dTDP-glucose 4,6-dehydratase: rfbB (K0J45_06895), rfbB (K0J45_18980).
(3) dTDP-4-oxo-6-deoxy-D-glucose <=> dTDP-4-dehydro-beta-L-rhamnose (R06514, EC 5.1.3.13). Catalysed by dTDP-4-dehydrorhamnose 3,5-epimerase: rfbC (K0J45_18975).
(4) dTDP-4-dehydro-beta-L-rhamnose => dTDP-L-rhamnose. dTDP-L-rhamnose + NADP+ <=> dTDP-4-dehydro-beta-L-rhamnose + NADPH + H+ (R02777, EC 1.1.1.133). Catalysed by dTDP-4-dehydrorhamnose reductase: rfbD (K0J45_18985).

## UDP-MurNAc biosynthesis, anhMurNAc => UDP-MurNAc (module M00996, complete in this genome)
(1) 1,6-Anhydro-N-acetyl-beta-muramate => N-Acetylmuramic acid 6-phosphate. ATP + 1,6-Anhydro-N-acetyl-beta-muramate + H2O <=> ADP + N-Acetylmuramic acid 6-phosphate (R12755, EC 2.7.1.170). Catalysed by anhydro-N-acetylmuramic acid kinase: K0J45_05100.
(2) N-Acetylmuramic acid 6-phosphate => N-Acetylmuramate. N-Acetylmuramic acid 6-phosphate + H2O <=> N-Acetylmuramate + Orthophosphate (R11785, EC 3.1.3.105). Catalysed by N-acetyl-D-muramate 6-phosphate phosphatase: K0J45_09950.
(3) N-Acetylmuramate => N-Acetylmuramic acid alpha-1-phosphate. N-Acetylmuramate + ATP <=> N-Acetylmuramic acid alpha-1-phosphate + ADP (R11024, EC 2.7.1.221). Catalysed by N-acetylmuramate 1-kinase: K0J45_04495.
(4) N-Acetylmuramic acid alpha-1-phosphate => UDP-N-acetylmuramate. N-Acetylmuramic acid alpha-1-phosphate + UTP <=> UDP-N-acetylmuramate + Diphosphate (R11025, EC 2.7.7.99). Catalysed by N-acetyl-alpha-D-muramate 1-phosphate uridylyltransferase: K0J45_04500.

## UDP-Gal biosynthesis, Gal => UDP-Gal (module M00554, complete in this genome)
(1) alpha-D-Galactose => alpha-D-Galactose 1-phosphate. ATP + alpha-D-Galactose <=> ADP + alpha-D-Galactose 1-phosphate (R01092, EC 2.7.1.6). Catalysed by galactokinase: galK (K0J45_11675), galK (K0J45_16755).
(2) alpha-D-Galactose 1-phosphate => UDP-alpha-D-galactose. UDP-glucose + alpha-D-Galactose 1-phosphate <=> D-Glucose 1-phosphate + UDP-alpha-D-galactose (R00955, EC 2.7.7.12). Catalysed by UDPglucose--hexose-1-phosphate uridylyltransferase: K0J45_11680.

## UDP-Glc biosynthesis, Glc => UDP-Glc (module M00549, partly present)
(1) alpha-D-Glucose => alpha-D-Glucose 6-phosphate. Reaction R01786 or R02189. No gene is listed for this step.
(2) alpha-D-Glucose 6-phosphate => D-Glucose 1-phosphate. D-Glucose 1-phosphate <=> alpha-D-Glucose 6-phosphate (R00959, EC 5.4.2.2). Catalysed by phosphoglucomutase: pgm (K0J45_09820).
(3) D-Glucose 1-phosphate => UDP-glucose. UTP + D-Glucose 1-phosphate <=> Diphosphate + UDP-glucose (R00289, EC 2.7.7.9). Catalysed by UTP--glucose-1-phosphate uridylyltransferase: galU (K0J45_07005), galU (K0J45_07155).

## GDP-DDmanHep biosynthesis, sedoheptulose-7P => GDP-DDmanHep (module M01028, partly present)
(1) Sedoheptulose 7-phosphate <=> D-glycero-alpha-D-manno-Heptose 7-phosphate (R09769, EC 5.3.1.28). Catalysed by D-sedoheptulose 7-phosphate isomerase: K0J45_01185.
(2) D-glycero-alpha-D-manno-Heptose 7-phosphate => D-glycero-alpha-D-manno-Heptose 1,7-bisphosphate. Reaction R09770. No gene is listed for this step.
(3) D-glycero-alpha-D-manno-Heptose 1,7-bisphosphate => D-glycero-alpha-D-manno-Heptose 1-phosphate. D-glycero-alpha-D-manno-Heptose 1,7-bisphosphate + H2O <=> D-glycero-alpha-D-manno-Heptose 1-phosphate + Orthophosphate (R09771, EC 3.1.3.83). Catalysed by D-glycero-D-manno-heptose 1,7-bisphosphate phosphatase: gmhB.
(4) D-glycero-alpha-D-manno-Heptose 1-phosphate => GDP-D-glycero-alpha-D-manno-heptose. Reaction R09772. No gene is listed for this step.

## Further reactions
UDP-N-acetyl-alpha-D-glucosamine => UDP-2-acetamido-4-dehydro-2,6-dideoxyglucose. UDP-N-acetyl-alpha-D-glucosamine <=> UDP-2-acetamido-4-dehydro-2,6-dideoxyglucose + H2O (R10266, EC 4.2.1.135). Catalysed by UDP-N-acetylglucosamine 4,6-dehydratase: K0J45_07000.
D-Mannose 6-phosphate <=> D-Mannose 1-phosphate (R01818, EC 5.4.2.8). Catalysed by phosphomannomutase: K0J45_13090.
UDP-glucose => UDP-glucuronate. UDP-glucose + H2O + 2 NAD+ <=> UDP-glucuronate + 2 NADH + 2 H+ (R00286, EC 1.1.1.22). Catalysed by UDPglucose 6-dehydrogenase: K0J45_06995.
UDP-glucose <=> UDP-alpha-D-galactose (R00291, EC 5.1.3.2). Catalysed by UDP-glucose 4-epimerase: galE (K0J45_07150), galE (K0J45_11665).
D-Glucose 1-phosphate => ADP-glucose. ATP + D-Glucose 1-phosphate <=> Diphosphate + ADP-glucose (R00948, EC 2.7.7.27). Catalysed by glucose-1-phosphate adenylyltransferase: glgC (K0J45_05870).
alpha-D-Glucose 6-phosphate <=> D-Fructose 6-phosphate (R13199, EC 5.3.1.9). Catalysed by glucose-6-phosphate isomerase: pgi (K0J45_05435).
N-Acetyl-D-glucosamine => N-Acetyl-alpha-D-glucosamine 1-phosphate. N-Acetyl-D-glucosamine + ATP <=> N-Acetyl-alpha-D-glucosamine 1-phosphate + ADP (R08968, EC 2.7.1.162, 2.7.1.-). Catalysed by N-acetylmuramate 1-kinase: K0J45_04495.
D-Fructose => D-Fructose 6-phosphate. ATP + D-Fructose <=> ADP + D-Fructose 6-phosphate (R00760, EC 2.7.1.4). Catalysed by fructokinase: mak (K0J45_07125).

## Modules complete in this genome
CMP-KDO biosynthesis, ribulose-5P => CMP-KDO (M00063)
ADP-LDmanHep biosynthesis, sedoheptulose-7P => ADP-LDmanHep (M00064)
UDP-Gal biosynthesis, Gal => UDP-Gal (M00554)
dTDP-L-Rha biosynthesis, Glc-1P => dTDP-L-Rha (M00793)
UDP-GlcNAc biosynthesis, prokaryotes, Fru-6P => UDP-GlcNAc (M00909)
UDP-MurNAc biosynthesis, Fru-6P => UDP-MurNAc (M00995)
UDP-MurNAc biosynthesis, anhMurNAc => UDP-MurNAc (M00996)
